One subsystem of 89152.14 (emmamglass/ProbioticsAndWomensHealth), a genome-scale metabolic model of Peptacetobacter hiranonis: 12 reactions and 16 genes.
The model file names no subsystems; reactions are grouped by the subsystem or pathway that their identifiers have in BiGG, VMH, KEGG or MetaCyc, so a group may be only a fragment of its pathway.
Identifiers like phx:KGNDJEFE_00284 are KEGG genes, often of other species, which seem to stand in for this genome's matching genes.

reaction | equation | compartment | EC | gene rule | PMID
ATP:shikimate 3-phosphotransferase | Shikimate + ATP <=> 3-phosphoshikimate + ADP + H+ | cytosol | 2.7.1.71 | phx:KGNDJEFE_00284 | -
3-Phosphoshikimate 1-Carboxyvinyltransferase | Phosphoenolpyruvate + 3-phosphoshikimate => Phosphate + 5-O--1-Carboxyvinyl-3-phosphoshikimate | cytosol | 2.5.1.19 | phx:KGNDJEFE_01222 | -
Chorismate Synthase | 5-O--1-Carboxyvinyl-3-phosphoshikimate => Phosphate + Chorismate | cytosol | 4.2.3.5 | phx:KGNDJEFE_01221 | -
Chorismate Mutase | Chorismate => Prephenate | cytosol | 5.4.99.5 | phx:KGNDJEFE_01220 | -
Prephenate Dehydratase | H+ + Prephenate => H2O + CO2 + Phenylpyruvate | cytosol | 4.2.1.51, 4.2.1.91 | vbr:A6E01_16510 or fva:FV113G1_16900 or vff:VITFI_CDS2777 or bbay:A4V04_08065 | -
L-arogenate:2-oxoglutarate aminotransferase | Oxaloacetate + Pretyrosine <=> L-Aspartate + Prephenate | cytosol | 2.6.1.57, 2.6.1.78 | mdv:C5Q96_00430 | -
Shikimate 5-Dehydrogenase | NADP + Shikimate <=> 3-Dehydroshikimate + NADPH + H+ | cytosol | 1.1.1.25, 1.1.1.282 | ptp:RCA23_c30470 or csq:CSCA_1641 or phx:KGNDJEFE_00943 | -
3-DEHYDROQUINATE-DEHYDRATASE-RXN | 5-Dehydroquinate <=> H2O + 3-Dehydroshikimate | cytosol | 4.2.1.10 | phx:KGNDJEFE_00431 | -
L-Arogenate hydro-lyase (decarboxylating) | Pretyrosine + H+ => H2O + CO2 + L-Phenylalanine | cytosol | 4.2.1.51, 4.2.1.91 | vbr:A6E01_16510 or fva:FV113G1_16900 or vff:VITFI_CDS2777 or bbay:A4V04_08065 | -
Dahpsyn-Rxn.N | H2O + Phosphoenolpyruvate + D-Erythrose4-phosphate => Phosphate + DAHP | cytosol | 2.5.1.54, 4.1.2.15 | phx:KGNDJEFE_01711 | -
3-Dehydroquinate-Synthase-Rxn.D | DAHP => 5-Dehydroquinate + Phosphate | cytosol | 4.2.3.4 | phx:KGNDJEFE_00796 | -
ANPRT | Anthranilate + PRPP => N-5-phosphoribosyl-anthranilate + PPi + H+ | cytosol | 2.4.2.18 | daa:AKL17_1428 | -

Genes: phx:KGNDJEFE_01220, phx:KGNDJEFE_00284, ptp:RCA23_c30470, csq:CSCA_1641, phx:KGNDJEFE_00943, phx:KGNDJEFE_00796, vbr:A6E01_16510, fva:FV113G1_16900, vff:VITFI_CDS2777, bbay:A4V04_08065, phx:KGNDJEFE_01711, phx:KGNDJEFE_01221, daa:AKL17_1428, mdv:C5Q96_00430, phx:KGNDJEFE_01222, phx:KGNDJEFE_00431

Subsystem: Phenylalanine, tyrosine and tryptophan biosynthesis